A KEGG organism pathway
Organism: Devosia ginsengisoli (Prokaryotes > Bacteria > Alphaproteobacteria > Devosia)
Projected from a reference pathway through KEGG orthologs, so not all of it need apply to this organism.

## Reaction sequence 1
Step 1: Acetyl-[acyl-carrier protein] + Malonyl-[acyl-carrier protein] => Acetoacetyl-[acp]. Acetyl-[acyl-carrier protein] + Malonyl-[acyl-carrier protein] <=> Acetoacetyl-[acp] + CO2 + Acyl-carrier protein (R04355, EC 2.3.1.179, 2.3.1.41). Catalysed by 3-oxoacyl-[acyl-carrier-protein] synthase I: fabB (FPZ08_17280); 3-oxoacyl-[acyl-carrier-protein] synthase II: fabF (FPZ08_03195), fabF (FPZ08_08315).
Step 2: Acetoacetyl-[acp] => (3R)-3-Hydroxybutanoyl-[acyl-carrier protein]. (3R)-3-Hydroxybutanoyl-[acyl-carrier protein] + NADP+ <=> Acetoacetyl-[acp] + NADPH + H+ (R04533, EC 1.1.1.100). Catalysed by 3-oxoacyl-[acyl-carrier protein] reductase: fabG (FPZ08_03185).
Step 3: (3R)-3-Hydroxybutanoyl-[acyl-carrier protein] => But-2-enoyl-[acyl-carrier protein]. (3R)-3-Hydroxybutanoyl-[acyl-carrier protein] <=> But-2-enoyl-[acyl-carrier protein] + H2O (R04428, EC 4.2.1.59). Catalysed by 3-hydroxyacyl-[acyl-carrier protein] dehydratase / trans-2-decenoyl-[acyl-carrier protein] isomerase: fabA (FPZ08_17275); 3-hydroxyacyl-[acyl-carrier-protein] dehydratase: fabZ (FPZ08_06235).
Step 4: But-2-enoyl-[acyl-carrier protein] => Butyryl-[acp]. Butyryl-[acp] + NAD+ <=> But-2-enoyl-[acyl-carrier protein] + NADH + H+ (R04429, EC 1.3.1.9). Catalysed by enoyl-[acyl-carrier protein] reductase / trans-2-enoyl-CoA reductase (NAD+): FPZ08_10595.
Step 5: Butyryl-[acp] + Malonyl-[acyl-carrier protein] => 3-Oxohexanoyl-[acp]. Butyryl-[acp] + Malonyl-[acyl-carrier protein] <=> 3-Oxohexanoyl-[acp] + CO2 + Acyl-carrier protein (R04952, EC 2.3.1.179, 2.3.1.41). Catalysed by 3-oxoacyl-[acyl-carrier-protein] synthase I: fabB; 3-oxoacyl-[acyl-carrier-protein] synthase II: fabF.
Step 6: 3-Oxohexanoyl-[acp] => (3R)-3-Hydroxyhexanoyl-[acyl-carrier protein]. (3R)-3-Hydroxyhexanoyl-[acyl-carrier protein] + NADP+ <=> 3-Oxohexanoyl-[acp] + NADPH + H+ (R04953, EC 1.1.1.100). Catalysed by 3-oxoacyl-[acyl-carrier protein] reductase: fabG.
Step 7: (3R)-3-Hydroxyhexanoyl-[acyl-carrier protein] => trans-Hex-2-enoyl-[acp]. (3R)-3-Hydroxyhexanoyl-[acyl-carrier protein] <=> trans-Hex-2-enoyl-[acp] + H2O (R04954, EC 4.2.1.59). Catalysed by 3-hydroxyacyl-[acyl-carrier protein] dehydratase / trans-2-decenoyl-[acyl-carrier protein] isomerase: fabA; 3-hydroxyacyl-[acyl-carrier-protein] dehydratase: fabZ.
Step 8: trans-Hex-2-enoyl-[acp] => Hexanoyl-[acp]. Hexanoyl-[acp] + NAD+ <=> trans-Hex-2-enoyl-[acp] + NADH + H+ (R04955, EC 1.3.1.9). Catalysed by enoyl-[acyl-carrier protein] reductase / trans-2-enoyl-CoA reductase (NAD+): FPZ08_10595.
Step 9: Hexanoyl-[acp] + Malonyl-[acyl-carrier protein] => 3-Oxooctanoyl-[acp]. Hexanoyl-[acp] + Malonyl-[acyl-carrier protein] <=> 3-Oxooctanoyl-[acp] + CO2 + Acyl-carrier protein (R04957, EC 2.3.1.179, 2.3.1.41). Catalysed by 3-oxoacyl-[acyl-carrier-protein] synthase I: fabB; 3-oxoacyl-[acyl-carrier-protein] synthase II: fabF.
Step 10: 3-Oxooctanoyl-[acp] => (3R)-3-Hydroxyoctanoyl-[acyl-carrier protein]. (3R)-3-Hydroxyoctanoyl-[acyl-carrier protein] + NADP+ <=> 3-Oxooctanoyl-[acp] + NADPH + H+ (R04536, EC 1.1.1.100). Catalysed by 3-oxoacyl-[acyl-carrier protein] reductase: fabG.
Step 11: (3R)-3-Hydroxyoctanoyl-[acyl-carrier protein] => trans-Oct-2-enoyl-[acp]. (3R)-3-Hydroxyoctanoyl-[acyl-carrier protein] <=> trans-Oct-2-enoyl-[acp] + H2O (R04537, EC 4.2.1.59). Catalysed by 3-hydroxyacyl-[acyl-carrier protein] dehydratase / trans-2-decenoyl-[acyl-carrier protein] isomerase: fabA; 3-hydroxyacyl-[acyl-carrier-protein] dehydratase: fabZ.
Step 12: trans-Oct-2-enoyl-[acp] => Octanoyl-[acp]. Octanoyl-[acp] + NAD+ <=> trans-Oct-2-enoyl-[acp] + NADH + H+ (R04958, EC 1.3.1.9). Catalysed by enoyl-[acyl-carrier protein] reductase / trans-2-enoyl-CoA reductase (NAD+): FPZ08_10595.
Step 13: Octanoyl-[acp] + Malonyl-[acyl-carrier protein] => 3-Oxodecanoyl-[acp]. Octanoyl-[acp] + Malonyl-[acyl-carrier protein] <=> 3-Oxodecanoyl-[acp] + CO2 + Acyl-carrier protein (R04960, EC 2.3.1.179, 2.3.1.41). Catalysed by 3-oxoacyl-[acyl-carrier-protein] synthase I: fabB; 3-oxoacyl-[acyl-carrier-protein] synthase II: fabF.
Step 14: 3-Oxodecanoyl-[acp] => (3R)-3-Hydroxydecanoyl-[acyl-carrier protein]. (3R)-3-Hydroxydecanoyl-[acyl-carrier protein] + NADP+ <=> 3-Oxodecanoyl-[acp] + NADPH (R04534, EC 1.1.1.100). Catalysed by 3-oxoacyl-[acyl-carrier protein] reductase: fabG.
Step 15: (3R)-3-Hydroxydecanoyl-[acyl-carrier protein] => trans-Dec-2-enoyl-[acp]. (3R)-3-Hydroxydecanoyl-[acyl-carrier protein] <=> trans-Dec-2-enoyl-[acp] + H2O (R04535, EC 4.2.1.59). Catalysed by 3-hydroxyacyl-[acyl-carrier protein] dehydratase / trans-2-decenoyl-[acyl-carrier protein] isomerase: fabA; 3-hydroxyacyl-[acyl-carrier-protein] dehydratase: fabZ.
Step 16: trans-Dec-2-enoyl-[acp] => Decanoyl-[acp]. Decanoyl-[acp] + NAD+ <=> trans-Dec-2-enoyl-[acp] + NADH + H+ (R04961, EC 1.3.1.9). Catalysed by enoyl-[acyl-carrier protein] reductase / trans-2-enoyl-CoA reductase (NAD+): FPZ08_10595.
Step 17: Decanoyl-[acp] + Malonyl-[acyl-carrier protein] => 3-Oxododecanoyl-[acp]. Decanoyl-[acp] + Malonyl-[acyl-carrier protein] <=> 3-Oxododecanoyl-[acp] + CO2 + Acyl-carrier protein (R04963, EC 2.3.1.179, 2.3.1.41). Catalysed by 3-oxoacyl-[acyl-carrier-protein] synthase I: fabB; 3-oxoacyl-[acyl-carrier-protein] synthase II: fabF.
Step 18: 3-Oxododecanoyl-[acp] => (3R)-3-Hydroxydodecanoyl-[acyl-carrier protein]. (3R)-3-Hydroxydodecanoyl-[acyl-carrier protein] + NADP+ <=> 3-Oxododecanoyl-[acp] + NADPH + H+ (R04964, EC 1.1.1.100). Catalysed by 3-oxoacyl-[acyl-carrier protein] reductase: fabG.
Step 19: (3R)-3-Hydroxydodecanoyl-[acyl-carrier protein] => trans-Dodec-2-enoyl-[acp]. (3R)-3-Hydroxydodecanoyl-[acyl-carrier protein] <=> trans-Dodec-2-enoyl-[acp] + H2O (R04965, EC 4.2.1.59). Catalysed by 3-hydroxyacyl-[acyl-carrier protein] dehydratase / trans-2-decenoyl-[acyl-carrier protein] isomerase: fabA; 3-hydroxyacyl-[acyl-carrier-protein] dehydratase: fabZ.
Step 20: trans-Dodec-2-enoyl-[acp] => Dodecanoyl-[acyl-carrier protein]. Dodecanoyl-[acyl-carrier protein] + NAD+ <=> trans-Dodec-2-enoyl-[acp] + NADH + H+ (R04724, EC 1.3.1.9). Catalysed by enoyl-[acyl-carrier protein] reductase / trans-2-enoyl-CoA reductase (NAD+): FPZ08_10595.
Step 21: Dodecanoyl-[acyl-carrier protein] + Malonyl-[acyl-carrier protein] => 3-Oxotetradecanoyl-[acp]. Dodecanoyl-[acyl-carrier protein] + Malonyl-[acyl-carrier protein] <=> 3-Oxotetradecanoyl-[acp] + CO2 + Acyl-carrier protein (R04726, EC 2.3.1.179, 2.3.1.41). Catalysed by 3-oxoacyl-[acyl-carrier-protein] synthase I: fabB; 3-oxoacyl-[acyl-carrier-protein] synthase II: fabF.
Step 22: 3-Oxotetradecanoyl-[acp] => (3R)-3-Hydroxytetradecanoyl-[acyl-carrier protein]. (3R)-3-Hydroxytetradecanoyl-[acyl-carrier protein] + NADP+ <=> 3-Oxotetradecanoyl-[acp] + NADPH + H+ (R04566, EC 1.1.1.100). Catalysed by 3-oxoacyl-[acyl-carrier protein] reductase: fabG.
Step 23: (3R)-3-Hydroxytetradecanoyl-[acyl-carrier protein] => trans-Tetradec-2-enoyl-[acp]. (3R)-3-Hydroxytetradecanoyl-[acyl-carrier protein] <=> trans-Tetradec-2-enoyl-[acp] + H2O (R04568, EC 4.2.1.59). Catalysed by 3-hydroxyacyl-[acyl-carrier protein] dehydratase / trans-2-decenoyl-[acyl-carrier protein] isomerase: fabA; 3-hydroxyacyl-[acyl-carrier-protein] dehydratase: fabZ.
Step 24: trans-Tetradec-2-enoyl-[acp] => Tetradecanoyl-[acp]. Tetradecanoyl-[acp] + NAD+ <=> trans-Tetradec-2-enoyl-[acp] + NADH + H+ (R04966, EC 1.3.1.9). Catalysed by enoyl-[acyl-carrier protein] reductase / trans-2-enoyl-CoA reductase (NAD+): FPZ08_10595.
Step 25: Tetradecanoyl-[acp] + Malonyl-[acyl-carrier protein] => 3-Oxohexadecanoyl-[acp]. Tetradecanoyl-[acp] + Malonyl-[acyl-carrier protein] <=> 3-Oxohexadecanoyl-[acp] + CO2 + Acyl-carrier protein (R04968, EC 2.3.1.179, 2.3.1.41). Catalysed by 3-oxoacyl-[acyl-carrier-protein] synthase I: fabB; 3-oxoacyl-[acyl-carrier-protein] synthase II: fabF.
Step 26: 3-Oxohexadecanoyl-[acp] => (3R)-3-Hydroxypalmitoyl-[acyl-carrier protein]. (3R)-3-Hydroxypalmitoyl-[acyl-carrier protein] + NADP+ <=> 3-Oxohexadecanoyl-[acp] + NADPH + H+ (R04543, EC 1.1.1.100). Catalysed by 3-oxoacyl-[acyl-carrier protein] reductase: fabG.
Step 27: (3R)-3-Hydroxypalmitoyl-[acyl-carrier protein] => trans-Hexadec-2-enoyl-[acp]. (3R)-3-Hydroxypalmitoyl-[acyl-carrier protein] <=> trans-Hexadec-2-enoyl-[acp] + H2O (R04544, EC 4.2.1.59). Catalysed by 3-hydroxyacyl-[acyl-carrier protein] dehydratase / trans-2-decenoyl-[acyl-carrier protein] isomerase: fabA; 3-hydroxyacyl-[acyl-carrier-protein] dehydratase: fabZ.
Step 28: trans-Hexadec-2-enoyl-[acp] => Hexadecanoyl-[acp]. Hexadecanoyl-[acp] + NAD+ <=> trans-Hexadec-2-enoyl-[acp] + NADH + H+ (R04969, EC 1.3.1.9). Catalysed by enoyl-[acyl-carrier protein] reductase / trans-2-enoyl-CoA reductase (NAD+): FPZ08_10595.

## Reaction sequence 2 (genes listed for only part of it)
Step 1: Acetyl-CoA => Malonyl-CoA. ATP + Acetyl-CoA + HCO3- <=> ADP + Orthophosphate + Malonyl-CoA (R00742, EC 6.4.1.2). Catalysed by acetyl-CoA carboxylase, biotin carboxylase subunit: accC (FPZ08_05045); acetyl-CoA carboxylase carboxyl transferase subunit alpha: FPZ08_13770; acetyl-CoA carboxylase carboxyl transferase subunit beta: FPZ08_17330; acetyl-CoA carboxylase biotin carboxyl carrier protein: accB (FPZ08_05050).
Step 2: Malonyl-CoA => Malonyl-[acyl-carrier protein]. Malonyl-CoA + Acyl-carrier protein <=> CoA + Malonyl-[acyl-carrier protein] (R01626, EC 2.3.1.39). Catalysed by [acyl-carrier-protein] S-malonyltransferase: fabD (FPZ08_03180).
Step 3: From the substrate of step 1: Acetyl-CoA => Acetyl-[acyl-carrier protein]. Reaction R01624. No gene is listed for this step.
Step 4: Acetyl-[acyl-carrier protein] + Malonyl-[acyl-carrier protein] => Acetoacetyl-[acp]. Reaction R04355 (fabB, fabF), as in step 1 of reaction sequence 1.
- Alternative to steps 3-4: Acetyl-CoA + Malonyl-[acyl-carrier protein] => Acetoacetyl-[acp]. Acetyl-CoA + Malonyl-[acyl-carrier protein] <=> Acetoacetyl-[acp] + CoA + CO2 (R10707, EC 2.3.1.180). Catalysed by 3-oxoacyl-[acyl-carrier-protein] synthase III: FPZ08_03880.

## Reaction sequence 3 (genes listed for only part of it)
Step 1: Palmitoyl-CoA => trans-Hexadec-2-enoyl-CoA. Palmitoyl-CoA + FAD <=> trans-Hexadec-2-enoyl-CoA + FADH2 (R01279, EC 1.3.99.-). Catalysed by acyl-CoA dehydrogenase: FPZ08_12385.
Step 2: trans-Hexadec-2-enoyl-CoA <=> (S)-3-Hydroxyhexadecanoyl-CoA. (S)-3-Hydroxyhexadecanoyl-CoA <=> trans-Hexadec-2-enoyl-CoA + H2O (R04738, EC 4.2.1.17). Catalysed by 3-hydroxyacyl-CoA dehydrogenase / enoyl-CoA hydratase / 3-hydroxybutyryl-CoA epimerase: FPZ08_12380.
Step 3: (S)-3-Hydroxyhexadecanoyl-CoA <=> 3-Oxopalmitoyl-CoA. (S)-3-Hydroxyhexadecanoyl-CoA + NAD+ <=> 3-Oxopalmitoyl-CoA + NADH + H+ (R04737, EC 1.1.1.35). Catalysed by 3-hydroxyacyl-CoA dehydrogenase / enoyl-CoA hydratase / 3-hydroxybutyryl-CoA epimerase: FPZ08_12380; 3-hydroxyacyl-CoA dehydrogenase: FPZ08_14640.
Step 4: 3-Oxopalmitoyl-CoA <=> Tetradecanoyl-CoA + Acetyl-CoA. Reaction R03991. No gene is listed for this step.
Step 5: Tetradecanoyl-CoA => trans-Tetradec-2-enoyl-CoA. Tetradecanoyl-CoA + FAD <=> trans-Tetradec-2-enoyl-CoA + FADH2 (R03990, EC 1.3.99.-). Catalysed by acyl-CoA dehydrogenase: FPZ08_12385.
Step 6: trans-Tetradec-2-enoyl-CoA <=> (S)-3-Hydroxytetradecanoyl-CoA. (S)-3-Hydroxytetradecanoyl-CoA <=> trans-Tetradec-2-enoyl-CoA + H2O (R04740, EC 4.2.1.17). Catalysed by 3-hydroxyacyl-CoA dehydrogenase / enoyl-CoA hydratase / 3-hydroxybutyryl-CoA epimerase: FPZ08_12380.
Step 7: (S)-3-Hydroxytetradecanoyl-CoA <=> 3-Oxotetradecanoyl-CoA. (S)-3-Hydroxytetradecanoyl-CoA + NAD+ <=> 3-Oxotetradecanoyl-CoA + NADH (R04739, EC 1.1.1.35). Catalysed by 3-hydroxyacyl-CoA dehydrogenase / enoyl-CoA hydratase / 3-hydroxybutyryl-CoA epimerase: FPZ08_12380; 3-hydroxyacyl-CoA dehydrogenase: FPZ08_14640.
Step 8: 3-Oxotetradecanoyl-CoA <=> Lauroyl-CoA + Acetyl-CoA. Reaction R03858. No gene is listed for this step.
Step 9: Lauroyl-CoA => 2-trans-Dodecenoyl-CoA. Lauroyl-CoA + FAD <=> 2-trans-Dodecenoyl-CoA + FADH2 (R03857, EC 1.3.99.-). Catalysed by acyl-CoA dehydrogenase: FPZ08_12385.
Step 10: 2-trans-Dodecenoyl-CoA <=> (S)-3-Hydroxydodecanoyl-CoA. (S)-3-Hydroxydodecanoyl-CoA <=> 2-trans-Dodecenoyl-CoA + H2O (R04170, EC 4.2.1.17). Catalysed by 3-hydroxyacyl-CoA dehydrogenase / enoyl-CoA hydratase / 3-hydroxybutyryl-CoA epimerase: FPZ08_12380.
Step 11: (S)-3-Hydroxydodecanoyl-CoA <=> 3-Oxododecanoyl-CoA. (S)-3-Hydroxydodecanoyl-CoA + NAD+ <=> 3-Oxododecanoyl-CoA + NADH + H+ (R04741, EC 1.1.1.35). Catalysed by 3-hydroxyacyl-CoA dehydrogenase / enoyl-CoA hydratase / 3-hydroxybutyryl-CoA epimerase: FPZ08_12380; 3-hydroxyacyl-CoA dehydrogenase: FPZ08_14640.
Step 12: 3-Oxododecanoyl-CoA <=> Decanoyl-CoA + Acetyl-CoA. Reaction R04742. No gene is listed for this step.
Step 13: Decanoyl-CoA => trans-Dec-2-enoyl-CoA. Decanoyl-CoA + FAD <=> trans-Dec-2-enoyl-CoA + FADH2 (R04754, EC 1.3.99.-). Catalysed by acyl-CoA dehydrogenase: FPZ08_12385.
Step 14: trans-Dec-2-enoyl-CoA <=> (S)-Hydroxydecanoyl-CoA. (S)-Hydroxydecanoyl-CoA <=> trans-Dec-2-enoyl-CoA + H2O (R04744, EC 4.2.1.17). Catalysed by 3-hydroxyacyl-CoA dehydrogenase / enoyl-CoA hydratase / 3-hydroxybutyryl-CoA epimerase: FPZ08_12380.
Step 15: (S)-Hydroxydecanoyl-CoA <=> 3-Oxodecanoyl-CoA. (S)-Hydroxydecanoyl-CoA + NAD+ <=> 3-Oxodecanoyl-CoA + NADH + H+ (R04743, EC 1.1.1.35). Catalysed by 3-hydroxyacyl-CoA dehydrogenase: FPZ08_14640.
Step 16: 3-Oxodecanoyl-CoA <=> Octanoyl-CoA + Acetyl-CoA. Reaction R03778. No gene is listed for this step.
Step 17: Octanoyl-CoA => trans-Oct-2-enoyl-CoA. Octanoyl-CoA + FAD <=> trans-Oct-2-enoyl-CoA + FADH2 (R03777, EC 1.3.99.-). Catalysed by acyl-CoA dehydrogenase: FPZ08_12385.
Step 18: trans-Oct-2-enoyl-CoA <=> (S)-3-Hydroxyoctanoyl-CoA. (S)-3-Hydroxyoctanoyl-CoA <=> trans-Oct-2-enoyl-CoA + H2O (R04746, EC 4.2.1.17). Catalysed by 3-hydroxyacyl-CoA dehydrogenase / enoyl-CoA hydratase / 3-hydroxybutyryl-CoA epimerase: FPZ08_12380.
Step 19: (S)-3-Hydroxyoctanoyl-CoA <=> 3-Oxooctanoyl-CoA. (S)-3-Hydroxyoctanoyl-CoA + NAD+ <=> 3-Oxooctanoyl-CoA + NADH + H+ (R04745, EC 1.1.1.35). Catalysed by 3-hydroxyacyl-CoA dehydrogenase / enoyl-CoA hydratase / 3-hydroxybutyryl-CoA epimerase: FPZ08_12380; 3-hydroxyacyl-CoA dehydrogenase: FPZ08_14640.
Step 20: 3-Oxooctanoyl-CoA <=> Hexanoyl-CoA + Acetyl-CoA. Reaction R04747. No gene is listed for this step.
Step 21: Hexanoyl-CoA => trans-Hex-2-enoyl-CoA. Hexanoyl-CoA + FAD <=> trans-Hex-2-enoyl-CoA + FADH2 (R04751, EC 1.3.99.-). Catalysed by acyl-CoA dehydrogenase: FPZ08_12385.
Step 22: trans-Hex-2-enoyl-CoA <=> (S)-Hydroxyhexanoyl-CoA. (S)-Hydroxyhexanoyl-CoA <=> trans-Hex-2-enoyl-CoA + H2O (R04749, EC 4.2.1.17). Catalysed by 3-hydroxyacyl-CoA dehydrogenase / enoyl-CoA hydratase / 3-hydroxybutyryl-CoA epimerase: FPZ08_12380.
Step 23: (S)-Hydroxyhexanoyl-CoA <=> 3-Oxohexanoyl-CoA. (S)-Hydroxyhexanoyl-CoA + NAD+ <=> 3-Oxohexanoyl-CoA + NADH + H+ (R04748, EC 1.1.1.35). Catalysed by 3-hydroxyacyl-CoA dehydrogenase / enoyl-CoA hydratase / 3-hydroxybutyryl-CoA epimerase: FPZ08_12380; 3-hydroxyacyl-CoA dehydrogenase: FPZ08_14640.
Step 24: 3-Oxohexanoyl-CoA <=> Butanoyl-CoA + Acetyl-CoA. Acetyl-CoA + Butanoyl-CoA <=> CoA + 3-Oxohexanoyl-CoA (R01177, EC 2.3.1.9). Catalysed by acetyl-CoA C-acetyltransferase: FPZ08_01295, FPZ08_05425, FPZ08_12375.
Step 25: Butanoyl-CoA <=> Crotonoyl-CoA. Butanoyl-CoA + FAD <=> FADH2 + Crotonoyl-CoA (R01175, EC 1.3.99.-). Catalysed by acyl-CoA dehydrogenase: FPZ08_12385.
Step 26: Crotonoyl-CoA <=> (S)-3-Hydroxybutanoyl-CoA. (S)-3-Hydroxybutanoyl-CoA <=> Crotonoyl-CoA + H2O (R03026, EC 4.2.1.17). Catalysed by 3-hydroxyacyl-CoA dehydrogenase / enoyl-CoA hydratase / 3-hydroxybutyryl-CoA epimerase: FPZ08_12380.
Step 27: (S)-3-Hydroxybutanoyl-CoA <=> Acetoacetyl-CoA. (S)-3-Hydroxybutanoyl-CoA + NAD+ <=> Acetoacetyl-CoA + NADH + H+ (R01975, EC 1.1.1.35). Catalysed by 3-hydroxyacyl-CoA dehydrogenase / enoyl-CoA hydratase / 3-hydroxybutyryl-CoA epimerase: FPZ08_12380; 3-hydroxyacyl-CoA dehydrogenase: FPZ08_14640.
Step 28: Acetoacetyl-CoA <=> Acetyl-CoA. 2 Acetyl-CoA <=> CoA + Acetoacetyl-CoA (R00238, EC 2.3.1.9). Catalysed by acetyl-CoA C-acetyltransferase: FPZ08_01295, FPZ08_05425, FPZ08_12375.

## Further reactions
- Hexadecanoic acid => Palmitoyl-CoA. ATP + Hexadecanoic acid + CoA <=> AMP + Palmitoyl-CoA + Diphosphate (R01280, EC 6.2.1.3). Catalysed by long-chain-fatty-acid---CoA ligase: FPZ08_12390.
- Hexadecanoyl-[acp] => 3-Oxostearoyl-[acp]. Hexadecanoyl-[acp] + Malonyl-[acyl-carrier protein] <=> 3-Oxostearoyl-[acp] + Acyl-carrier protein + CO2 (R07762, EC 2.3.1.179, 2.3.1.41). Catalysed by 3-oxoacyl-[acyl-carrier-protein] synthase I: fabB; 3-oxoacyl-[acyl-carrier-protein] synthase II: fabF.
- 3-Oxostearoyl-[acp] => (3R)-3-Hydroxyoctadecanoyl-[acyl-carrier protein]. 3-Oxostearoyl-[acp] + NADPH + H+ <=> (3R)-3-Hydroxyoctadecanoyl-[acyl-carrier protein] + NADP+ (R07763, EC 1.1.1.100). Catalysed by 3-oxoacyl-[acyl-carrier protein] reductase: fabG.
- (3R)-3-Hydroxyoctadecanoyl-[acyl-carrier protein] => (2E)-Octadecenoyl-[acp]. (3R)-3-Hydroxyoctadecanoyl-[acyl-carrier protein] <=> (2E)-Octadecenoyl-[acp] + H2O (R07764, EC 2.3.1.-, 4.2.1.-). Catalysed by 3-hydroxyacyl-[acyl-carrier-protein] dehydratase: fabZ.

This pathway is Fatty acid metabolism - Devosia ginsengisoli.
KEGG pathway dea01212
Class: Pathway map

## Modules complete in this genome
- beta-Oxidation, acyl-CoA synthesis (M00086)
- Fatty acid biosynthesis, initiation (M00082)
- Fatty acid biosynthesis, elongation (M00083)
